Sulfur metabolism in Methanococcoides burtonii (strain DSM 6242)
Subsystem of Path2Models BMID000000141503, a genome-scale metabolic model of Methanococcoides burtonii (strain DSM 6242). It holds 4 reactions and 6 genes.
The model assigns no subsystems; reactions are grouped by the KEGG pathway of their KEGG reaction, so a group may be only a fragment of its pathway. Arrows are two-way because the pipeline did not curate directions.

1. O3-acetyl-L-serine:hydrogen-sulfide 2-amino-2-carboxyethyltransferase (MNXR30965_i), EC 2.5.1.47, 2.5.1.49, 2.5.1.65, 4.2.99.8
   acetate + L-cysteine zwitterion <-> O-acetyl-L-serine zwitterion + hydrogen sulfide  (intracellular)
   Genes: cysK [Mbur_0413] or MetaCyc_GHBZ_425_MONOMER
   KEGG R00897

2. acetyl-CoA:L-serine O-acetyltransferase (MNXR4808_i), EC 2.3.1.30
   CoA + O-acetyl-L-serine zwitterion <-> acetyl-CoA(4-) + L-serine  (intracellular)
   Genes: epsC [Mbur_0414] or MetaCyc_GHBZ_426_MONOMER
   KEGG R00586

3. adenosine 3',5'-bisphosphate,sulfite:oxidized-thioredoxin oxidoreductase (3'-phosphoadenosine-5'-phosphosulfate -forming) (MNXR4102_i), EC 1.8.4.8
   H(+) + thioredoxin disulfide + adenosine 3',5'-bisphosphate + HSO(3)(-) <-> thioredoxin + 3'-phosphoadenosine-5'-phosphosulfate  (intracellular)
   Genes: MBUR_RS09970 [Mbur_1929]
   KEGG R02021

4. ATP:sulfate adenylyltransferase (MNXR4764_i), EC 2.7.7.4
   H(+) + ATP + sulfate <-> diphosphate(3-) + adenosine 5'-phosphosulfate  (intracellular)
   Genes: MetaCyc_GHBZ_446_MONOMER
   KEGG R00529

Genes: cysK, MetaCyc_GHBZ_425_MONOMER, epsC, MetaCyc_GHBZ_426_MONOMER, MBUR_RS09970, MetaCyc_GHBZ_446_MONOMER